One subsystem of SRR9220391.asm1 (Gibbons-Lab/2021_microbiome_course_data), a genome-scale metabolic model of an organism or community that the file does not name: 5 reactions and 5 genes.
The model file names no subsystems; reactions are grouped by the subsystem or pathway that their identifiers have in BiGG, VMH, KEGG or MetaCyc, so a group may be only a fragment of its pathway.

- Guanosine 3 phosphate + H2O ⇌ Guanosine + Phosphate in the cytosol. 3  nucleotidase  guanosine 3  phosphate (EC 3.1.3.6), encoded by k141_149_77.
- ATP + Deoxycytidine → ADP + DCMP + H+ in the cytosol. Deoxycytidine kinase (EC 2.7.1.145, 2.7.1.213, 2.7.1.74), encoded by k141_125_8.
- ATP + N2-Formyl-N1-(5-phospho-D-ribosyl)glycinamide + L-Glutamine + H2O → ADP + 2-(Formamido)-N1-(5-phospho-D-ribosyl)acetamidine + L-Glutamate + 2 H+ + Phosphate in the cytosol. Phosphoribosylformylglycinamidine synthase (EC 6.3.5.3), encoded by k141_168_16.
- ATP + 2-(Formamido)-N1-(5-phospho-D-ribosyl)acetamidine → ADP + 5-amino-1-(5-phospho-D-ribosyl)imidazole + H+ + Phosphate in the cytosol. Phosphoribosylaminoimidazole synthetase (EC 6.3.3.1), encoded by k141_100_218.
- 2 H2O + O2 + Urate → Allantoin + CO2 + Hydrogen peroxide in the cytosol. Uricase (EC 1.7.3.3), encoded by k141_46_62.

Subsystem: Nucleotides and nucleic acids